One subsystem of AGORA2 Streptococcus agalactiae CCUG 17336, a genome-scale metabolic model of Streptococcus agalactiae CCUG 17336, version 2.01: 24 reactions and 28 genes.

reaction | equation | compartment | EC | gene rule | PMID
homoserine O-trans-acetylase | Acetyl-CoA + L-homoserine <-> O-Acetyl-L-homoserine + CoA | cytosol | 2.3.1.31 | - | -
O-Acetyl-L-homoserine acetate-lyase | O-Acetyl-L-homoserine + Reduced thioredoxin + thiosulfate(2-) <-> Acetate + H+ + L-homocysteine + Sulfite + Oxidized thioredoxin | cytosol | 2.5.1.49 | - | -
cysteine synthase (Thiosulfate) | O-Acetyl-L-serine + Reduced thioredoxin + thiosulfate(2-) <-> Acetate + L-cysteine + H+ + Sulfite + Oxidized thioredoxin | cytosol | 2.5.1.47 | SAG0050_RS119180 | -
Cysteine Desulfhydrase | L-cysteine + H2O -> Hydrogen sulfide + Ammonium + Pyruvate | cytosol | 4.4.1.1 | SAG0050_RS114890 | -
cysteine synthase | O-Acetyl-L-serine + Hydrogen sulfide -> Acetate + L-cysteine + H+ | cytosol | 2.5.1.47 | 1105253.3.327_5.peg | -
3-sulfolactate bisulfite-lyase | 3-Sulfolactate <-> H+ + Pyruvate + Sulfite | cytosol | - | WP_001116201.1 or SAG0050_RS115620 | -
3-Mercaptopyruvate:Cyanide Sulfurtransferase | 3-mercaptopyruvate + Sulfite -> Pyruvate + thiosulfate(2-) | cytosol | 2.8.1.2 | WP_000009965.1 or SAG0050_RS115455 | -
L-methionine-S-oxide reductase, reversible | L-Methionine Sulfoxide + Reduced thioredoxin <-> H2O + L-methionine + Oxidized thioredoxin | cytosol | 1.8.4.13, 1.8.4.14 | SAG0050_RS115745 | -
Methionine Adenosyltransferase | ATP + H2O + L-methionine -> S-Adenosyl-L-methionine + phosphate + Diphosphate | cytosol | 2.5.1.6 | SAG0050_RS113975 | -
Methyltransferase | 5 Methyltetrahydropteroyltri L glutamate + S-Adenosyl-L-homocysteine + H+ <-> S-Adenosyl-L-methionine + Tetrahydropteroyltri L glutamate | cytosol | 2.1.1.- | SAG0050_RS117470 | -
S-adenosyl-L-methionine:S-adenosyl-L-methionine 3-amino-3-carboxypropyltransferase | 3 S-Adenosyl-L-methionine <-> 3 5-Methylthioadenosine + 4 H+ + Nicotianamine | cytosol | - | SAG0050_RS119180 | -
homocysteine S-methyltransferase | S-Adenosyl-L-methionine + L-homocysteine -> S-Adenosyl-L-homocysteine + H+ + L-methionine | cytosol | 2.1.1.10 | 1105253.3.942.peg | -
Adenosylhomocysteinase | S-Adenosyl-L-homocysteine + H2O <-> Adenosine + L-homocysteine | cytosol | 3.3.1.1 | WP_000128170.1 or SAG0050_RS118135 or WP_000158744.1 | -
Cystathionine Beta-Synthase | L-homocysteine + L-serine -> L-cystathionine + H2O | cytosol | 4.2.1.22 | 1105253.3.327_5.peg | -
cystathionine b-lyase | L-cystathionine + H2O -> L-homocysteine + Ammonium + Pyruvate | cytosol | 4.4.1.8 | 1105253.3.1251_18.peg | -
Homocysteine Methyltransferase | L-homocysteine + S-Methyl-L-methionine -> H+ + 2 L-methionine | cytosol | 2.1.1.10 | WP_000532340.1 or SAG0050_RS116285 | -
5-MethyltetrahydrofolateL-homocysteine S-methyltransferase | 5-Methyltetrahydrofolate + L-homocysteine <-> H+ + L-methionine + 5,6,7,8-Tetrahydrofolate | cytosol | 2.1.1.13 | - | -
5 methyltetrahydropteroyltriglutamate homocysteine S methyltransferase | 5 Methyltetrahydropteroyltri L glutamate + L-homocysteine -> L-methionine + Tetrahydropteroyltri L glutamate | cytosol | 2.1.1.14 | 1105253.3.696_18.peg | -
S-adenosylhomocysteine nucleosidase reversible | S-Adenosyl-L-homocysteine + H2O <-> Adenine + S-Ribosyl-L-homocysteine | cytosol | 3.2.2.9 | SAG0050_RS120370 and SAG0050_RS120370 | -
S-ribosylhomocysteine cleavage enzyme | S-Ribosyl-L-homocysteine -> 4,5-dihydroxy-2,3-pentanedione + L-homocysteine | cytosol | 4.4.1.21 | WP_000159882.1 or SAG0050_RS119040 | -
3-Mercaptolactate:NAD+ Oxidoreductase | 3-Mercaptolactate + NAD+ <-> H+ + 3-mercaptopyruvate + NADH | cytosol | 1.1.1.27 | SAG0050_RS116935 or QOR44_RS04470 [WP_000127487.1] or WP_000197055.1 or SAG0050_RS111600 | -
3-Mercaptopyruvate Sulfurtransferase | hydrogen cyanide + 3-mercaptopyruvate -> H+ + Pyruvate + thiocyanate | cytosol | 2.8.1.2 | WP_000009965.1 or SAG0050_RS115455 | -
Serine acetyltransferase (EC 2.3.1.30) | Acetyl-CoA + L-serine -> O-Acetyl-L-serine + CoA | cytosol | 2.3.1.30 | 1105253.3.1331_1.peg | -
L-Serine Ammonia-Lyase Ec:4.3.1.17 | L-serine -> Ammonium + Pyruvate | cytosol | 4.3.1.17 | SAG0050_RS113165 and SAG0050_RS113170 | -

Subsystem: Methionine and cysteine metabolism